Alanine, aspartate and glutamate metabolism in Lacticaseibacillus rhamnosus
Subsystem of Lactobacillus rhamnosus strain 906_LRHA (Tjmoutinho/Lactobacillus), a genome-scale metabolic model of Lacticaseibacillus rhamnosus. It holds 12 reactions and 14 genes.
The model file names no subsystems; reactions are grouped by the subsystem or pathway that their identifiers have in BiGG, VMH, KEGG or MetaCyc, so a group may be only a fragment of its pathway.

reaction | equation | compartment | EC | gene rule | PMID
rxn00509_c: Succinate-semialdehyde:NADP+ oxidoreductase | H2O + NADP + 4-Oxobutanoate -> NADPH + Succinate + 2 H+ | cytosol | 1.2.1.16, 1.2.1.79 | 47715__SBML_DOTrSBML_DOT__peg_._2214 or 47715__SBML_DOTrSBML_DOT__peg_._2215 | -
rxn00345_c: N-Acetyl-L-aspartate amidohydrolase | H2O + N-Acetyl-L-aspartate <-> Acetate + L-Aspartate | cytosol | 3.5.1.15 | 47715__SBML_DOTrSBML_DOT__peg_._2542 | -
rxn00260_c: L-Aspartate:2-oxoglutarate aminotransferase | 2-Oxoglutarate + L-Aspartate <-> L-Glutamate + Oxaloacetate | cytosol | 2.6.1.1 | 47715__SBML_DOTrSBML_DOT__peg_._2073 or 47715__SBML_DOTrSBML_DOT__peg_._2862 | -
rxn00187_c: L-Glutamate:ammonia ligase (ADP-forming) | ATP + NH3 + L-Glutamate -> ADP + Phosphate + L-Glutamine + H+ | cytosol | 6.3.1.2 | 47715__SBML_DOTrSBML_DOT__peg_._1067 | -
rxn00085_c: L-Glutamate:NADP+ oxidoreductase (transaminating) | NADP + 2 L-Glutamate <-> NADPH + 2-Oxoglutarate + L-Glutamine + H+ | cytosol | 1.4.1.13 | 47715__SBML_DOTrSBML_DOT__peg_._1950 and 47715__SBML_DOTrSBML_DOT__peg_._1951 | -
rxn00184_c: L-Glutamate:NADP+ oxidoreductase (deaminating) | H2O + NADP + L-Glutamate <-> NADPH + NH3 + 2-Oxoglutarate + H+ | cytosol | 1.4.1.3, 1.4.1.4 | 47715__SBML_DOTrSBML_DOT__peg_._1106 | -
rxn01434_c: L-Citrulline:L-aspartate ligase (AMP-forming) | ATP + L-Aspartate + Citrulline <-> PPi + AMP + 2 H+ + L-Argininosuccinate | cytosol | 6.3.4.5 | 47715__SBML_DOTrSBML_DOT__peg_._263 | -
rxn00802_c: 2-(Nomega-L-arginino)succinate arginine-lyase (fumarate-forming) | L-Argininosuccinate <-> L-Arginine + Fumarate | cytosol | 4.3.2.1 | 47715__SBML_DOTrSBML_DOT__peg_._264 | -
rxn00347_c: L-Aspartate ammonia-lyase | L-Aspartate <-> NH3 + Fumarate | cytosol | 3.5.1.38, 4.3.1.1 | 47715__SBML_DOTrSBML_DOT__peg_._1661 | -
rxn00508_c: Succinate-semialdehyde:NAD+ oxidoreductase | H2O + NAD + 4-Oxobutanoate -> NADH + Succinate + 2 H+ | cytosol | 1.2.1.16, 1.2.1.24 | 47715__SBML_DOTrSBML_DOT__peg_._2214 or 47715__SBML_DOTrSBML_DOT__peg_._2215 | -
rxn00113_c: Carbon-dioxide:ammonia ligase (ADP-forming,carbamate-phosphorylating) | H2O + 2 ATP + CO2 + NH3 <-> 2 ADP + Phosphate + 3 H+ + Carbamoylphosphate | cytosol | 6.3.4.16, 6.3.4.16- | 47715__SBML_DOTrSBML_DOT__peg_._2308 | -
rxn00342_c: L-Asparagine amidohydrolase | H2O + L-Asparagine -> NH3 + L-Aspartate | cytosol | 3.5.1.1, 3.5.1.38 | 47715__SBML_DOTrSBML_DOT__peg_._822 | -